Biotin metabolism in Bacteroides uniformis CL03T12C37
Subsystem of 997890.6 (emmamglass/ProbioticsAndWomensHealth), a genome-scale metabolic model of Bacteroides uniformis CL03T12C37. It holds 7 reactions and 7 genes.
The model file names no subsystems; reactions are grouped by the subsystem or pathway that their identifiers have in BiGG, VMH, KEGG or MetaCyc, so a group may be only a fragment of its pathway.
Identifiers like bun:Bun01g_30100 are KEGG genes, often of other species, which seem to stand in for this genome's matching genes.

reaction | equation | compartment | EC | gene rule | PMID
rxn02297_c: 6-Carboxyhexanoyl-Coa:L-Alanine C-Carboxyhexanoyltransferase (Decarboxylating) | Pimeloyl-CoA + L-Alanine + H+ ⇌ 8-Amino-7-oxononanoate + CoA + CO2 | cytosol | 2.3.1.47 | bun:Bun01g_30100 or bun:Bun01g_27910 | -
rxn27779_c: 7,8-diaminonanoate transaminase | S-Adenosyl-L-methionine + 8-Amino-7-oxononanoate ⇌ S-Adenosyl-4-methylthio-2-oxobutanoate + 7-8-Diaminononanoate | cytosol | 2.6.1.62 | bun:Bun01g_30090 | -
rxn27785_c: 7,8-Diaminononanoate:carbon-dioxide cyclo-ligase | 7-8-Diaminononanoate + ATP + CO2 → Dethiobiotin + ADP + Phosphate + 3 H+ | cytosol | 6.3.3.3 | bun:Bun01g_30130 | -
rxn00792_c: Biotin:CoA ligase (AMP-forming) | BIOT + ATP → Biotinyl-5-AMP + PPi | cytosol | 6.2.1.11, 6.3.4.10, 6.3.4.11 | bun:Bun01g_14860 | -
rxn06864_c: Biotinyl-5'-AMP:apo-[carboxylase] ligase (AMP-forming) | Apo-[carboxylase] + Biotinyl-5-AMP ⇌ AMP + 2 H+ + Holo-[carboxylase] | cytosol | 6.3.4.10, 6.3.4.11, 6.3.4.15 | bun:Bun01g_14860 | -
rxn16385_c: S-Adenosyl-L-Methionine:Malonyl-Coa O-Methyltransferase | S-Adenosyl-L-methionine + Malonyl-CoA ⇌ Malonyl-CoA methyl ester + S-Adenosyl-homocysteine | cytosol | 2.1.1.197 | bun:Bun01g_30120 | -
rxn16573_c: Pimelyl-[Acyl-Carrier Protein] Methyl Ester Hydrolase | O-[S-(6-methoxycarbonylhexanoyl)pantetheine-4'-phosphoryl]-L-serine(1-) residue + H2O ⇌ 7-Hydroxy-7-oxoheptanoyl-[acyl-carrier protein] + Methanol | cytosol | 3.1.1.85 | bun:Bun01g_30110 | -